One subsystem of AGORA2 Enterococcus faecium EnGen0305, a genome-scale metabolic model of Enterococcus faecium EnGen0305, version 2.01: 12 reactions and 20 genes.

1. UDP-apiose:apigenin 7-O-beta-D-glucoside 2-O-beta-D-apiofuranosyltransferase
   Apigenin 7-O-beta-D-glucoside + UDP-apiose ⇌ Apigenin 7-O-[beta-D-apiosyl-(1->2)-beta-D-glucoside] + proton + UDP  (cytosol)
   Genes: UK3_RS03940

2. arabinotriose arabinosidase, EC 3.2.1.55
   Arabinotriose + 2 Water → 3 L-arabinose  (extracellular space)
   Genes: (UK3_RS15680 or WP_002297693.1 or WP_010778295.1 or WP_002298344.1 or WP_002298339.1) or UK3_RS04005

3. ATP:L-arabinose 1-phosphotransferase
   L-arabinose + ATP ⇌ ADP + beta-L-Arabinose 1-phosphate  (cytosol)
   Genes: UK3_RS03890 or WP_002298315.1

4. Digalacturonate hydrolase
   Digalacturonate + Water ⇌ 2 D-Galacturonate  (cytosol)
   Genes: WP_002294685.1 or UK3_RS12140

5. a-galactosidase (melibiose), EC 3.2.1.22
   Water + Melibiose → D-Galactose + D-glucose  (cytosol)
   Genes: WP_002330960.1 or UK3_RS05085

6. a-galactosidase (stachyose), EC 3.2.1.22
   Water + Stachyose ⇌ D-Galactose + Raffinose  (cytosol)
   Genes: WP_002330960.1 or UK3_RS05085

7. Raffinose galactohydrolase, EC 3.2.1.22
   Water + Raffinose → D-Galactose + Sucrose  (cytosol)
   Genes: UK3_RS05085 or WP_002330960.1

8. sucrose hydrolyzing enzyme, EC 3.2.1.26
   Water + Sucrose → D-Fructose + D-glucose  (cytosol)
   Genes: WP_002298429.1 or (UK3_RS05435 or UK3_RS03570 or WP_002297738.1)

9. Beta-2-1 fructan degradation, extracellular, EC 3.2.1.65
   2 Water + Kestose (2 fru, 1 glc inulin-type fructo-oligosaccharide) → 2 D-Fructose + D-glucose  (extracellular space)

10. Beta-2-1 fructan degradation, extracellular, EC 3.2.1.65
   4 Water + Kestopentaose (4 fru, 1 glc inulin-type fructo-oligosaccharide) → 4 D-Fructose + D-glucose  (extracellular space)

11. Beta-2-1 fructan degradation, extracellular, EC 3.2.1.65
   3 Water + Kestotetraose (3 fru, 1 glc inulin-type fructo-oligosaccharide) → 3 D-Fructose + D-glucose  (extracellular space)

12. Vicianin hydrolase
   Benzaldehyde cyanohydrin + Vicianose ⇌ Water + (R)-Vicianin  (cytosol)
   Genes: UK3_RS07960 or UK3_RS07955 or WP_002341504.1

Genes: UK3_RS03940, UK3_RS15680, WP_002297693.1, WP_010778295.1, WP_002298344.1, WP_002298339.1, UK3_RS04005, UK3_RS03890, WP_002298315.1, WP_002294685.1, UK3_RS12140, WP_002330960.1, UK3_RS05085, WP_002298429.1, UK3_RS05435, UK3_RS03570, WP_002297738.1, UK3_RS07960, UK3_RS07955, WP_002341504.1

Subsystem: Plant polysaccharide degradation